29382.24 (emmamglass/PATHGENN): Drug metabolism - other enzymes
Organism: Staphylococcus cohnii
11 reactions and 11 genes.
The model file names no subsystems; reactions are grouped by the subsystem or pathway that their identifiers have in BiGG, VMH, KEGG or MetaCyc, so a group may be only a fragment of its pathway.
Identifiers like snl:BJD96_04205 are KEGG genes, often of other species, which seem to stand in for this genome's matching genes.

- Floxuridine + ATP ⇌ 5-Fluorodeoxyuridine monophosphate + ADP + H+ in the cytosol. ATP:5-fluorodeoxyuridine 5'-phosphotransferase (EC 2.7.1.21), encoded by snl:BJD96_04205.
- 6-Methylmercaptopurine + PRPP ⇌ 6-Methylthioinosine-5'-monophosphate + PPi + H+ in the cytosol. 6-Methylthiopurine 5'-Monophosphate Ribonucleotide:Diphosphate Phospho-D-Ribosyltransferase (EC 2.4.2.8), encoded by scoh:BZ166_03245.
- Mercaptopurine + PRPP ⇌ 6-Thioinosine 5'-monophosphate + PPi + H+ in the cytosol. 6-Thioinosine 5'-Monophosphate:Diphosphate Phospho-D-Ribosyltransferase (EC 2.4.2.8), encoded by scoh:BZ166_03245.
- 6-Thioinosine 5'-monophosphate + H2O + NAD ⇌ 6-Thioxanthine 5'-monophosphate + NADH + H+ in the cytosol. 6-thioinosine 5'-monophosphate:NAD+ oxidoreductase (EC 1.1.1.205), encoded by pln:Plano_3027 or hso:HS_0420 or scoh:BZ166_03710.
- H2O + ATP + L-Glutamine + 6-Thioxanthine 5'-monophosphate ⇌ 6-Thioguanosine monophosphate + PPi + AMP + L-Glutamate + 3 H+ in the cytosol. 6-Thioxanthine 5'-Monophosphate:L-Glutamine Amido-Ligase (Amp-Forming) (EC 6.3.5.2), encoded by snl:BJD96_13040 or lsz:JCM16776_0247.
- Thioguanine + PRPP ⇌ 6-Thioguanosine monophosphate + PPi + H+ in the cytosol. 6-Thioguanosine Monophosphate:Diphosphate Phospho-D-Ribosyltransferase (EC 2.4.2.8), encoded by scoh:BZ166_03245.
- 5'-Deoxy-5-fluorocytidine + H2O + H+ ⇌ Doxifluridine + NH3 in the cytosol. 5'-deoxy-5-fluorocytidine aminohydrolase (EC 3.5.4.5), encoded by scoh:BZ166_10535.
- 5-Fluorouridine + ATP ⇌ 5-Fluorouridine monophosphate + ADP + H+ in the cytosol. ATP:5-fluorouridine 5'-phosphotransferase (EC 2.7.1.48), encoded by scoh:BZ166_10345.
- SN-38G + H2O ⇌ SN-38 + beta-D-Glucuronic acid in the cytosol. SN38 glucuronide glucuronosohydrolase (EC 3.2.1.31), encoded by scoh:BZ166_06610.
- Acetylhydrazine + Acetyl-CoA → Diacetylhydrazine + CoA in the cytosol. acetyl-CoA:acetylhydrazine N-acetyltransferase (EC 2.3.1.5), encoded by adi:B5T_00427.
- Isoniazid + Acetyl-CoA → N-Acetylisoniazid + CoA in the cytosol. acetyl-CoA: isoniazid N-acetyltransferase (EC 2.3.1.5), encoded by adi:B5T_00427.

Genes: pln:Plano_3027, hso:HS_0420, scoh:BZ166_03710, snl:BJD96_04205, scoh:BZ166_03245, scoh:BZ166_10535, scoh:BZ166_10345, snl:BJD96_13040, lsz:JCM16776_0247, scoh:BZ166_06610, adi:B5T_00427